akk_GCF_023516715.1 (Zhangjyfree/fast-mic-manuscript): starch biosynthesis
Organism: an organism or community that the file does not name
11 reactions and 3 genes.

- Glucose-1-phosphate ⇌ D-glucose-6-phosphate in the cytosol. alpha-D-Glucose 1-phosphate 1,6-phosphomutase (EC 5.4.2.2), encoded by NZ_JAMGSI010000001_1_1512. KEGG R08639; MetaNetX MNXR102548.
- D-glucose-6-phosphate ⇌ D-fructose-6-phosphate in the cytosol. D-glucose-6-phosphate aldose-ketose-isomerase (EC 5.3.1.9), encoded by NZ_JAMGSI010000001_1_848. KEGG R00771; MetaNetX MNXR106678.
- beta-D-Glucose 6-phosphate ⇌ D-fructose-6-phosphate in the cytosol. beta-D-Glucose 6-phosphate ketol-isomerase (EC 5.3.1.9), encoded by NZ_JAMGSI010000001_1_848.
- D-glucose-6-phosphate ⇌ beta-D-Glucose 6-phosphate in the cytosol. alpha-D-Glucose 6-phosphate ketol-isomerase (EC 5.3.1.9), encoded by NZ_JAMGSI010000001_1_848.
- Glucose-1-phosphate ⇌ beta-D-Glucose 6-phosphate in the cytosol. alpha-D-glucose 1,6-phosphomutase (EC 5.4.2.2), encoded by NZ_JAMGSI010000001_1_1512.
- Ribose 1-phosphate ⇌ ribose-5-phosphate in the cytosol. D-Ribose 1,5-phosphomutase (EC 5.4.2.2), encoded by NZ_JAMGSI010000001_1_1512. MetaNetX MNXR106810.
- alpha-D-Hexose 1-phosphate ⇌ alpha-D-Hexose 6-phosphate in the cytosol. alpha-D-Hexose 1-phosphate 1,6-phosphomutase (EC 5.4.2.2), encoded by NZ_JAMGSI010000001_1_1512. KEGG R03319; MetaNetX MNXR108091.
- branching glycogen → Glycogen in the cytosol. 1,4-alpha-glucan branching enzyme (glycogen -> bglycogen) (EC 2.4.1.18), encoded by NZ_JAMGSI010000001_1_587.
- Amylose ⇌ Glycogen in the cytosol. 1,4-alpha-glucan branching enzyme (EC 2.4.1.18), encoded by NZ_JAMGSI010000001_1_587.
- Ribose 1-phosphate ⇌ alpha-D-Ribose 5-phosphate in the cytosol. D-Ribose 1,5-phosphomutase (EC 5.4.2.2), encoded by NZ_JAMGSI010000001_1_1512.
- 6-O-phosphonato-alpha-D-glucopyranose ⇌ 6-O-phosphonato-beta-D-fructofuranose in the cytosol. alpha-D-Glucose 6-phosphate ketol-isomerase (EC 5.3.1.9), encoded by NZ_JAMGSI010000001_1_848.

Genes: NZ_JAMGSI010000001_1_848, NZ_JAMGSI010000001_1_1512, NZ_JAMGSI010000001_1_587